Squalene and cholesterol synthesis in Clostridium butyricum 60E 3
Subsystem of AGORA2 Clostridium butyricum 60E 3, a genome-scale metabolic model of Clostridium butyricum 60E 3, version 2.01. It holds 4 reactions and 8 genes.

reaction | equation | compartment | EC | gene rule | PMID
FDPDPL: (2E,6E)-farnesyl-diphosphate diphosphate-lyase(alpha-farnesene-forming) | Farnesyl diphosphate <-> alpha-Farnesene + Diphosphate | cytosol | - | HMPREF1084_RS00570 or WP_002579143.1 | -
HMGCOAS: Hydroxymethylglutaryl CoA synthase | CoA + H+ + Hydroxymethylglutaryl-CoA <-> Acetoacetyl-CoA + Acetyl-CoA + H2O | cytosol | 2.3.3.10 | nifV [WP_002583007.1] or HMPREF1084_RS12755 or HMPREF1084_RS19910 | -
IPDDI: Isopentenyl-Diphosphate D-Isomerase | Isopentenyl diphosphate <-> Dimethylallyl diphosphate | cytosol | 5.3.3.2 | HMPREF1084_RS20205 | -
MEVK1c: Mevalonate Kinase (ATP) Cytosol | ATP + (R)-mevalonate -> (R)-5-phosphonatomevalonate(3-) + ADP + H+ | cytosol | - | HMPREF1084_RS12590 or HMPREF1084_RS19555 | -

Genes: HMPREF1084_RS00570, WP_002579143.1, nifV, HMPREF1084_RS12755, HMPREF1084_RS19910, HMPREF1084_RS20205, HMPREF1084_RS12590, HMPREF1084_RS19555